# Cardiolipin Biosynthesis CL(20:2(11Z,14Z)/16:0/16:0/22:5(4Z,7Z,10Z,13Z,16Z)) (SMP0220635, PW222328)

Organism: Homo sapiens
Category: Metabolite Pathway / Metabolic

## Description
Cardiolipin (CL) is an important component of the inner mitochondrial membrane where it constitutes about 20% of the total lipid composition. It is essential for the optimal function of numerous enzymes that are involved in mitochondrial energy metabolism (Wikipedia). Cardiolipin biosynthesis occurs mainly in the mitochondria, but there also exists an alternative synthesis route for CDP-diacylglycerol that takes place in the endoplasmic reticulum. This second route may supplement this pathway. All membrane-localized enzymes are coloured dark green in the image. First, dihydroxyacetone phosphate (or glycerone phosphate) from glycolysis is used by the cytosolic enzyme glycerol-3-phosphate dehydrogenase [NAD(+)] to synthesize sn-glycerol 3-phosphate. Second, the mitochondrial outer membrane enzyme glycerol-3-phosphate acyltransferase esterifies an acyl-group to the sn-1 position of sn-glycerol 3-phosphate to form 1-acyl-sn-glycerol 3-phosphate (lysophosphatidic acid or LPA). Third, the enzyme 1-acyl-sn-glycerol-3-phosphate acyltransferase converts LPA into phosphatidic acid (PA or 1,2-diacyl-sn-glycerol 3-phosphate) by esterifying an acyl-group to the sn-2 position of the glycerol backbone. PA is then transferred to the inner mitochondrial membrane to continue cardiolipin synthesis. Fourth, magnesium-dependent phosphatidate cytidylyltransferase catalyzes the conversion of PA into CDP-diacylglycerol. Fifth, CDP-diacylglycerol--glycerol-3-phosphate 3-phosphatidyltransferase synthesizes phosphatidylglycerophosphate (PGP). Sixth, phosphatidylglycerophosphatase and protein-tyrosine phosphatase dephosphorylates PGP to form phosphatidylglycerol (PG). Last, cardiolipin synthase catalyzes the synthesis of cardiolipin by transferring a phosphatidyl group from a second CDP-diacylglycerol to PG. It requires a divalent metal cation cofactor.

## Reactions among these elements
1. Dihydroxyacetone phosphate + NADH => Glycerol 3-phosphate + NAD; catalyst: Glycerol-3-phosphate dehydrogenase [NAD(+)], cytoplasmic (GPD1)
2. Eicosadienoyl-CoA + Glycerol 3-phosphate => Coenzyme A + LysoPA(20:2(11Z,14Z)/0:0); catalyst: Glycerol-3-phosphate acyltransferase (GPAM)

## Proteins
Glycerol-3-phosphate dehydrogenase [NAD(+)], cytoplasmic (GPD1, P21695); 1-Acyl-sn-glycerol-3-phosphate acyltransferase epsilon (AGPAT5, Q9NUQ2); Phosphatidate cytidylyltransferase 2 (CDS2, O95674); CDP-diacylglycerol--glycerol-3-phosphate 3-phosphatidyltransferase, mitochondrial (PGS1, Q32NB8); Phosphatidylglycerophosphatase and protein-tyrosine phosphatase 1 (PTPMT1, Q8WUK0); Cardiolipin synthase (CRLS1, Q9UJA2); Glycerol-3-phosphate acyltransferase

## Genes in the diagram
GPAM

## Metabolites
CDP-DG(16:0/22:5(4Z,7Z,10Z,13Z,16Z)); Coenzyme A; Cytidine monophosphate; Cytidine triphosphate; Dihydroxyacetone phosphate; Eicosadienoyl-CoA; Glycerol 3-phosphate; Hydrogen Ion; LysoPA(20:2(11Z,14Z)/0:0); NAD; NADH; PA(20:2(11Z,14Z)/16:0); PG(16:0/16:0); Phosphate; Pyrophosphate; Water

## References
PMID 16678169, PMID 21173190, PMID 22409430, PMID 18238778, PMID 24549054, PMID 7772607, PMID 14702039, PMID 17974005